# Cardiolipin Biosynthesis CL(8:0/17:0/20:0/20:0) (SMP0302072)

Organism: Mus musculus
Category: Metabolite Pathway / Metabolic

## Description
Cardiolipin (CL) is an important component of the inner mitochondrial membrane where it constitutes about 20% of the total lipid composition. It is essential for the optimal function of numerous enzymes that are involved in mitochondrial energy metabolism (Wikipedia). Cardiolipin biosynthesis occurs mainly in the mitochondria, but there also exists an alternative synthesis route for CDP-diacylglycerol that takes place in the endoplasmic reticulum. This second route may supplement this pathway. All membrane-localized enzymes are coloured dark green in the image. First, dihydroxyacetone phosphate (or glycerone phosphate) from glycolysis is used by the cytosolic enzyme glycerol-3-phosphate dehydrogenase [NAD(+)] to synthesize sn-glycerol 3-phosphate. Second, the mitochondrial outer membrane enzyme glycerol-3-phosphate acyltransferase esterifies an acyl-group to the sn-1 position of sn-glycerol 3-phosphate to form 1-acyl-sn-glycerol 3-phosphate (lysophosphatidic acid or LPA). Third, the enzyme 1-acyl-sn-glycerol-3-phosphate acyltransferase converts LPA into phosphatidic acid (PA or 1,2-diacyl-sn-glycerol 3-phosphate) by esterifying an acyl-group to the sn-2 position of the glycerol backbone. PA is then transferred to the inner mitochondrial membrane to continue cardiolipin synthesis. Fourth, magnesium-dependent phosphatidate cytidylyltransferase catalyzes the conversion of PA into CDP-diacylglycerol. Fifth, CDP-diacylglycerol--glycerol-3-phosphate 3-phosphatidyltransferase synthesizes phosphatidylglycerophosphate (PGP). Sixth, phosphatidylglycerophosphatase and protein-tyrosine phosphatase dephosphorylates PGP to form phosphatidylglycerol (PG). Last, cardiolipin synthase catalyzes the synthesis of cardiolipin by transferring a phosphatidyl group from a second CDP-diacylglycerol to PG. It requires a divalent metal cation cofactor.

## Proteins
Glycerol-3-phosphate dehydrogenase [NAD(+)], cytoplasmic (Gpd1, P13707); Glycerol-3-phosphate dehydrogenase [NAD(+)], cytoplasmic (Gpd1, Q5DTS5); 1-Acyl-sn-glycerol-3-phosphate acyltransferase epsilon (Agpat5, Q9D1E8); 1-acyl-sn-glycerol-3-phosphate acyltransferase epsilon (Agpat5, Q8CGN6); Phosphatidate cytidylyltransferase 2 (Cds2, Q99L43); Phosphatidate cytidylyltransferase 2 (Cds2, Q6NSU1); CDP-diacylglycerol--glycerol-3-phosphate 3-phosphatidyltransferase, mitochondrial (Pgs1, Q8BHF7); CDP-diacylglycerol--glycerol-3-phosphate 3-phosphatidyltransferase, mitochondrial (Pgs1, Q8R4R7); Phosphatidylglycerophosphatase and protein-tyrosine phosphatase 1 (Ptpmt1, Q66GT5); Phosphatidylglycerophosphatase and protein-tyrosine phosphatase 1 (Ptpmt1, Q9D622); Glycerol-3-phosphate acyltransferase; Cardiolipin synthase

## Genes in the diagram
Gpam, Crls1

## Metabolites
CDP-DG(20:0/20:0); Coenzyme A; Cytidine monophosphate; Cytidine triphosphate; Dihydroxyacetone phosphate; Glycerol 3-phosphate; Heptadecanoyl-CoA; Hydrogen Ion; LysoPA(8:0/0:0); NAD; NADH; Octanoyl-CoA; PA(8:0/17:0); PG(16:0/16:0); Phosphate; Pyrophosphate; Water

## Reactions among these elements
1. Dihydroxyacetone phosphate + NADH => Glycerol 3-phosphate + NAD; catalyst: Glycerol-3-phosphate dehydrogenase [NAD(+)], cytoplasmic (Gpd1)
2. Octanoyl-CoA + Glycerol 3-phosphate => Coenzyme A + LysoPA(8:0/0:0); catalyst: Glycerol-3-phosphate acyltransferase (Gpam)
3. LysoPA(8:0/0:0) + Heptadecanoyl-CoA => Coenzyme A + PA(8:0/17:0); catalyst: 1-Acyl-sn-glycerol-3-phosphate acyltransferase epsilon

## References
PMID 3027100, PMID 3755721, PMID 3015943, PMID 1721057, PMID 16682971, PMID 16141072